# Fatty acid metabolism - Shewanella sp. LZH-2
KEGG pathway shel01212
Organism: Shewanella sp. LZH-2 (Prokaryotes > Bacteria > other Gammaproteobacteria > Shewanella)
Genes are placed on KEGG's reference pathway by orthology. The organism may not use every step.
Only part of this genome's gene assignments is listed here.
Class: Pathway map

[beta-Oxidation (module M00087, complete in this genome)]
1. Palmitoyl-CoA => trans-Hexadec-2-enoyl-CoA. Reaction R01279.
2. trans-Hexadec-2-enoyl-CoA <=> (S)-3-Hydroxyhexadecanoyl-CoA. (S)-3-Hydroxyhexadecanoyl-CoA <=> trans-Hexadec-2-enoyl-CoA + H2O (R04738, EC 4.2.1.17). Catalysed by 3-hydroxyacyl-CoA dehydrogenase / enoyl-CoA hydratase / 3-hydroxybutyryl-CoA epimerase: fadJ (JM642_07310); 3-hydroxyacyl-CoA dehydrogenase / enoyl-CoA hydratase / 3-hydroxybutyryl-CoA epimerase / enoyl-CoA isomerase: fadB (JM642_00070).
3. (S)-3-Hydroxyhexadecanoyl-CoA <=> 3-Oxopalmitoyl-CoA. (S)-3-Hydroxyhexadecanoyl-CoA + NAD+ <=> 3-Oxopalmitoyl-CoA + NADH + H+ (R04737, EC 1.1.1.35). Catalysed by 3-hydroxyacyl-CoA dehydrogenase / enoyl-CoA hydratase / 3-hydroxybutyryl-CoA epimerase: fadJ; 3-hydroxyacyl-CoA dehydrogenase / enoyl-CoA hydratase / 3-hydroxybutyryl-CoA epimerase / enoyl-CoA isomerase: fadB.
4. 3-Oxopalmitoyl-CoA <=> Tetradecanoyl-CoA + Acetyl-CoA. Tetradecanoyl-CoA + Acetyl-CoA <=> CoA + 3-Oxopalmitoyl-CoA (R03991, EC 2.3.1.16). Catalysed by acetyl-CoA acyltransferase: fadA (JM642_00065), fadI (JM642_07305).
5. Tetradecanoyl-CoA => trans-Tetradec-2-enoyl-CoA. Reaction R03990.
6. trans-Tetradec-2-enoyl-CoA <=> (S)-3-Hydroxytetradecanoyl-CoA. (S)-3-Hydroxytetradecanoyl-CoA <=> trans-Tetradec-2-enoyl-CoA + H2O (R04740, EC 4.2.1.17). Catalysed by 3-hydroxyacyl-CoA dehydrogenase / enoyl-CoA hydratase / 3-hydroxybutyryl-CoA epimerase: fadJ; 3-hydroxyacyl-CoA dehydrogenase / enoyl-CoA hydratase / 3-hydroxybutyryl-CoA epimerase / enoyl-CoA isomerase: fadB.
7. (S)-3-Hydroxytetradecanoyl-CoA <=> 3-Oxotetradecanoyl-CoA. (S)-3-Hydroxytetradecanoyl-CoA + NAD+ <=> 3-Oxotetradecanoyl-CoA + NADH (R04739, EC 1.1.1.35). Catalysed by 3-hydroxyacyl-CoA dehydrogenase / enoyl-CoA hydratase / 3-hydroxybutyryl-CoA epimerase: fadJ; 3-hydroxyacyl-CoA dehydrogenase / enoyl-CoA hydratase / 3-hydroxybutyryl-CoA epimerase / enoyl-CoA isomerase: fadB.
8. 3-Oxotetradecanoyl-CoA <=> Lauroyl-CoA + Acetyl-CoA. Lauroyl-CoA + Acetyl-CoA <=> CoA + 3-Oxotetradecanoyl-CoA (R03858, EC 2.3.1.16). Catalysed by acetyl-CoA acyltransferase: fadA, fadI.
9. Lauroyl-CoA => 2-trans-Dodecenoyl-CoA. Reaction R03857.
10. 2-trans-Dodecenoyl-CoA <=> (S)-3-Hydroxydodecanoyl-CoA. (S)-3-Hydroxydodecanoyl-CoA <=> 2-trans-Dodecenoyl-CoA + H2O (R04170, EC 4.2.1.17). Catalysed by 3-hydroxyacyl-CoA dehydrogenase / enoyl-CoA hydratase / 3-hydroxybutyryl-CoA epimerase: fadJ; 3-hydroxyacyl-CoA dehydrogenase / enoyl-CoA hydratase / 3-hydroxybutyryl-CoA epimerase / enoyl-CoA isomerase: fadB.
11. (S)-3-Hydroxydodecanoyl-CoA <=> 3-Oxododecanoyl-CoA. (S)-3-Hydroxydodecanoyl-CoA + NAD+ <=> 3-Oxododecanoyl-CoA + NADH + H+ (R04741, EC 1.1.1.35). Catalysed by 3-hydroxyacyl-CoA dehydrogenase / enoyl-CoA hydratase / 3-hydroxybutyryl-CoA epimerase: fadJ; 3-hydroxyacyl-CoA dehydrogenase / enoyl-CoA hydratase / 3-hydroxybutyryl-CoA epimerase / enoyl-CoA isomerase: fadB.
12. 3-Oxododecanoyl-CoA <=> Decanoyl-CoA + Acetyl-CoA. Decanoyl-CoA + Acetyl-CoA <=> CoA + 3-Oxododecanoyl-CoA (R04742, EC 2.3.1.16). Catalysed by acetyl-CoA acyltransferase: fadA, fadI.
13. Decanoyl-CoA => trans-Dec-2-enoyl-CoA. Reaction R04754.
14. trans-Dec-2-enoyl-CoA <=> (S)-Hydroxydecanoyl-CoA. (S)-Hydroxydecanoyl-CoA <=> trans-Dec-2-enoyl-CoA + H2O (R04744, EC 4.2.1.17). Catalysed by 3-hydroxyacyl-CoA dehydrogenase / enoyl-CoA hydratase / 3-hydroxybutyryl-CoA epimerase: fadJ; 3-hydroxyacyl-CoA dehydrogenase / enoyl-CoA hydratase / 3-hydroxybutyryl-CoA epimerase / enoyl-CoA isomerase: fadB.
15. (S)-Hydroxydecanoyl-CoA <=> 3-Oxodecanoyl-CoA. Reaction R04743.
16. 3-Oxodecanoyl-CoA <=> Octanoyl-CoA + Acetyl-CoA. Octanoyl-CoA + Acetyl-CoA <=> CoA + 3-Oxodecanoyl-CoA (R03778, EC 2.3.1.16). Catalysed by acetyl-CoA acyltransferase: fadA, fadI.
17. Octanoyl-CoA => trans-Oct-2-enoyl-CoA. Reaction R03777.
18. trans-Oct-2-enoyl-CoA <=> (S)-3-Hydroxyoctanoyl-CoA. (S)-3-Hydroxyoctanoyl-CoA <=> trans-Oct-2-enoyl-CoA + H2O (R04746, EC 4.2.1.17). Catalysed by 3-hydroxyacyl-CoA dehydrogenase / enoyl-CoA hydratase / 3-hydroxybutyryl-CoA epimerase: fadJ; 3-hydroxyacyl-CoA dehydrogenase / enoyl-CoA hydratase / 3-hydroxybutyryl-CoA epimerase / enoyl-CoA isomerase: fadB.
19. (S)-3-Hydroxyoctanoyl-CoA <=> 3-Oxooctanoyl-CoA. (S)-3-Hydroxyoctanoyl-CoA + NAD+ <=> 3-Oxooctanoyl-CoA + NADH + H+ (R04745, EC 1.1.1.35). Catalysed by 3-hydroxyacyl-CoA dehydrogenase / enoyl-CoA hydratase / 3-hydroxybutyryl-CoA epimerase: fadJ; 3-hydroxyacyl-CoA dehydrogenase / enoyl-CoA hydratase / 3-hydroxybutyryl-CoA epimerase / enoyl-CoA isomerase: fadB.
20. 3-Oxooctanoyl-CoA <=> Hexanoyl-CoA + Acetyl-CoA. Hexanoyl-CoA + Acetyl-CoA <=> CoA + 3-Oxooctanoyl-CoA (R04747, EC 2.3.1.16). Catalysed by acetyl-CoA acyltransferase: fadA, fadI.
21. Hexanoyl-CoA => trans-Hex-2-enoyl-CoA. Reaction R04751.
22. trans-Hex-2-enoyl-CoA <=> (S)-Hydroxyhexanoyl-CoA. (S)-Hydroxyhexanoyl-CoA <=> trans-Hex-2-enoyl-CoA + H2O (R04749, EC 4.2.1.17). Catalysed by 3-hydroxyacyl-CoA dehydrogenase / enoyl-CoA hydratase / 3-hydroxybutyryl-CoA epimerase: fadJ; 3-hydroxyacyl-CoA dehydrogenase / enoyl-CoA hydratase / 3-hydroxybutyryl-CoA epimerase / enoyl-CoA isomerase: fadB.
23. (S)-Hydroxyhexanoyl-CoA <=> 3-Oxohexanoyl-CoA. (S)-Hydroxyhexanoyl-CoA + NAD+ <=> 3-Oxohexanoyl-CoA + NADH + H+ (R04748, EC 1.1.1.35). Catalysed by 3-hydroxyacyl-CoA dehydrogenase / enoyl-CoA hydratase / 3-hydroxybutyryl-CoA epimerase: fadJ; 3-hydroxyacyl-CoA dehydrogenase / enoyl-CoA hydratase / 3-hydroxybutyryl-CoA epimerase / enoyl-CoA isomerase: fadB.
24. 3-Oxohexanoyl-CoA <=> Butanoyl-CoA + Acetyl-CoA. Acetyl-CoA + Butanoyl-CoA <=> CoA + 3-Oxohexanoyl-CoA (R01177, EC 2.3.1.16, 2.3.1.9). Catalysed by acetyl-CoA C-acetyltransferase: JM642_13170; acetyl-CoA acyltransferase: fadA, fadI.
25. Butanoyl-CoA <=> Crotonoyl-CoA. Reaction R01175.
26. Crotonoyl-CoA <=> (S)-3-Hydroxybutanoyl-CoA. (S)-3-Hydroxybutanoyl-CoA <=> Crotonoyl-CoA + H2O (R03026, EC 4.2.1.17). Catalysed by 3-hydroxyacyl-CoA dehydrogenase / enoyl-CoA hydratase / 3-hydroxybutyryl-CoA epimerase: fadJ; 3-hydroxyacyl-CoA dehydrogenase / enoyl-CoA hydratase / 3-hydroxybutyryl-CoA epimerase / enoyl-CoA isomerase: fadB.
27. (S)-3-Hydroxybutanoyl-CoA <=> Acetoacetyl-CoA. (S)-3-Hydroxybutanoyl-CoA + NAD+ <=> Acetoacetyl-CoA + NADH + H+ (R01975, EC 1.1.1.35). Catalysed by 3-hydroxyacyl-CoA dehydrogenase / enoyl-CoA hydratase / 3-hydroxybutyryl-CoA epimerase: fadJ; 3-hydroxyacyl-CoA dehydrogenase / enoyl-CoA hydratase / 3-hydroxybutyryl-CoA epimerase / enoyl-CoA isomerase: fadB.
28. Acetoacetyl-CoA <=> Acetyl-CoA. 2 Acetyl-CoA <=> CoA + Acetoacetyl-CoA (R00238, EC 2.3.1.16, 2.3.1.9). Catalysed by acetyl-CoA C-acetyltransferase: JM642_13170; acetyl-CoA acyltransferase: fadA, fadI.

[Further reactions]
  (3R)-3-Hydroxybutanoyl-[acyl-carrier protein] => But-2-enoyl-[acyl-carrier protein]. (3R)-3-Hydroxybutanoyl-[acyl-carrier protein] <=> But-2-enoyl-[acyl-carrier protein] + H2O (R04428, EC 4.2.1.59). Catalysed by 3-hydroxyacyl-[acyl-carrier protein] dehydratase / trans-2-decenoyl-[acyl-carrier protein] isomerase: fabA (JM642_12350); 3-hydroxyacyl-[acyl-carrier-protein] dehydratase: fabZ (JM642_13335).
  (3R)-3-Hydroxyhexanoyl-[acyl-carrier protein] => trans-Hex-2-enoyl-[acp]. (3R)-3-Hydroxyhexanoyl-[acyl-carrier protein] <=> trans-Hex-2-enoyl-[acp] + H2O (R04954, EC 4.2.1.59). Catalysed by 3-hydroxyacyl-[acyl-carrier protein] dehydratase / trans-2-decenoyl-[acyl-carrier protein] isomerase: fabA; 3-hydroxyacyl-[acyl-carrier-protein] dehydratase: fabZ.
  (3R)-3-Hydroxyoctanoyl-[acyl-carrier protein] => trans-Oct-2-enoyl-[acp]. (3R)-3-Hydroxyoctanoyl-[acyl-carrier protein] <=> trans-Oct-2-enoyl-[acp] + H2O (R04537, EC 4.2.1.59). Catalysed by 3-hydroxyacyl-[acyl-carrier protein] dehydratase / trans-2-decenoyl-[acyl-carrier protein] isomerase: fabA; 3-hydroxyacyl-[acyl-carrier-protein] dehydratase: fabZ.
  (3R)-3-Hydroxydecanoyl-[acyl-carrier protein] => trans-Dec-2-enoyl-[acp]. (3R)-3-Hydroxydecanoyl-[acyl-carrier protein] <=> trans-Dec-2-enoyl-[acp] + H2O (R04535, EC 4.2.1.59). Catalysed by 3-hydroxyacyl-[acyl-carrier protein] dehydratase / trans-2-decenoyl-[acyl-carrier protein] isomerase: fabA; 3-hydroxyacyl-[acyl-carrier-protein] dehydratase: fabZ.
  (3R)-3-Hydroxydodecanoyl-[acyl-carrier protein] => trans-Dodec-2-enoyl-[acp]. (3R)-3-Hydroxydodecanoyl-[acyl-carrier protein] <=> trans-Dodec-2-enoyl-[acp] + H2O (R04965, EC 4.2.1.59). Catalysed by 3-hydroxyacyl-[acyl-carrier protein] dehydratase / trans-2-decenoyl-[acyl-carrier protein] isomerase: fabA; 3-hydroxyacyl-[acyl-carrier-protein] dehydratase: fabZ.
  (3R)-3-Hydroxytetradecanoyl-[acyl-carrier protein] => trans-Tetradec-2-enoyl-[acp]. (3R)-3-Hydroxytetradecanoyl-[acyl-carrier protein] <=> trans-Tetradec-2-enoyl-[acp] + H2O (R04568, EC 4.2.1.59). Catalysed by 3-hydroxyacyl-[acyl-carrier protein] dehydratase / trans-2-decenoyl-[acyl-carrier protein] isomerase: fabA; 3-hydroxyacyl-[acyl-carrier-protein] dehydratase: fabZ.
  (3R)-3-Hydroxypalmitoyl-[acyl-carrier protein] => trans-Hexadec-2-enoyl-[acp]. (3R)-3-Hydroxypalmitoyl-[acyl-carrier protein] <=> trans-Hexadec-2-enoyl-[acp] + H2O (R04544, EC 4.2.1.59). Catalysed by 3-hydroxyacyl-[acyl-carrier protein] dehydratase / trans-2-decenoyl-[acyl-carrier protein] isomerase: fabA; 3-hydroxyacyl-[acyl-carrier-protein] dehydratase: fabZ.
  Acetyl-CoA => Malonyl-CoA. ATP + Acetyl-CoA + HCO3- <=> ADP + Orthophosphate + Malonyl-CoA (R00742, EC 6.4.1.2). Catalysed by acetyl-CoA carboxylase biotin carboxyl carrier protein: JM642_18095.
  Malonyl-CoA => Malonyl-[acyl-carrier protein]. Malonyl-CoA + Acyl-carrier protein <=> CoA + Malonyl-[acyl-carrier protein] (R01626, EC 2.3.1.39). Catalysed by [acyl-carrier-protein] S-malonyltransferase: fabD (JM642_08320).
  Hexadecanoic acid => Palmitoyl-CoA. ATP + Hexadecanoic acid + CoA <=> AMP + Palmitoyl-CoA + Diphosphate (R01280, EC 6.2.1.3). Catalysed by long-chain-fatty-acid---CoA ligase: JM642_00340, fadD (JM642_09580).
  (3R)-3-Hydroxyoctadecanoyl-[acyl-carrier protein] => (2E)-Octadecenoyl-[acp]. (3R)-3-Hydroxyoctadecanoyl-[acyl-carrier protein] <=> (2E)-Octadecenoyl-[acp] + H2O (R07764, EC 2.3.1.-, 4.2.1.-). Catalysed by 3-hydroxyacyl-[acyl-carrier-protein] dehydratase: fabZ.

[Modules complete in this genome]
  beta-Oxidation, acyl-CoA synthesis (M00086)
  Fatty acid biosynthesis, elongation (M00083)
  beta-Oxidation (M00087)
